One subsystem of Clostridium_innocuum_HFG2 (aitorres2/Analysis-of-Metabolic-Interactions-in-a-Synthetic-Consortium-Including-Butyrogenic-Gut-Microbes), a genome-scale metabolic model of [Clostridium] innocuum: 3 reactions and 2 genes.

1. deamido-NAD+:ammonia ligase (AMP-forming), EC 6.3.5.1
   NH3 + ATP + Deamido-NAD → PPi + 2 H+ + NAD + AMP  (cytosol)
   Genes: contig_9_59479_61392

2. Deamido-NAD+:L-glutamine amido-ligase (AMP-forming), EC 6.3.5.1
   H2O + ATP + L-Glutamine + Deamido-NAD → PPi + 2 H+ + NAD + L-Glutamate + AMP  (cytosol)
   Genes: contig_9_59479_61392

3. Nicotinate-nucleotide:pyrophosphate phosphoribosyltransferase (carboxylating), EC 2.4.2.19
   H+ + PRPP + Quinolinate → PPi + CO2 + Nicotinate ribonucleotide  (cytosol)
   Genes: contig_60_6112_6885

Genes: contig_9_59479_61392, contig_60_6112_6885

Subsystem: NAD biosynthesis from 2-amino-3-carboxymuconate semialdehyde